Organism: Pseudomonas aeruginosa
Category: Metabolite Pathway / Metabolic
Propagated by homology from SMP0001978

Steps
1. Dihydroxyacetone phosphate + Hydrogen Ion + NADPH => NADP + Glycerol 3-phosphate; enzyme: glycerol-3-phosphate dehydrogenase (aerobic); EC 1.1.1.94
2. acyl-[acp] + Glycerol 3-phosphate => a holo-[acyl-carrier protein] + LPA(17:0/0:0); enzyme: Glycerol-3-phosphate acyltransferase (plsB); EC 2.3.1.15
3. LPA(17:0/0:0) + acyl-[acp] => a holo-[acyl-carrier protein] + PA(17:0/16:1(9Z)); EC 2.3.1.51
4. PA(17:0/16:1(9Z)) + Cytidine triphosphate + Hydrogen Ion => CDP-DG(17:0/16:1(9Z)) + Pyrophosphate
5. L-Serine + CDP-DG(17:0/16:1(9Z)) => Cytidine monophosphate + PS(17:0/16:1(9Z)) + Hydrogen Ion
6. PS(17:0/16:1(9Z)) + Hydrogen Ion => PE(17:0/16:1(9Z)) + Carbon dioxide; enzyme: Phosphatidylserine decarboxylase proenzyme (psd)
7. LPA(17:0/0:0) + Palmitoleyl-CoA => Coenzyme A + PA(17:0/16:1(9Z))
8. Glycerol 3-phosphate + CDP-DG(16:0/16:0) => Cytidine monophosphate + Hydrogen Ion + PGP(16:0/16:0)
9. Water + PGP(16:0/16:0) => PG(16:0/16:0) + Phosphate; enzyme: phosphatidylglycerophosphatase
10. PG(16:0/16:0) + PG(17:0/16:1(9Z)) => Glycerol + CL(17:0/16:1(9Z)/16:0/16:0); enzyme: cardiolipin synthase (clsA); EC 2.7.8.-
11. PG(16:0/16:0) + PE(17:0/16:1(9Z)) => Ethanolamine + CL(17:0/16:1(9Z)/16:0/16:0)
12. Heptadecanoyl-CoA + Glycerol 3-phosphate => Coenzyme A + LPA(17:0/0:0); enzyme: Glycerol-3-phosphate acyltransferase (plsB)

Linked pathways
Glycolysis and Pyruvate Dehydrogenase (SMP0000807) via Dihydroxyacetone phosphate

Proteins
Cardiolipin synthase A (clsA, B7V5T6); acyl-[acp]; Phosphatidylserine decarboxylase proenzyme (psd, A6VD70); Glycerol-3-phosphate acyltransferase (plsB, B7V2U0)

Metabolites
CDP-DG(16:0/16:0); CDP-DG(17:0/16:1(9Z)); CL(17:0/16:1(9Z)/16:0/16:0); Carbon dioxide; Coenzyme A; Cytidine monophosphate; Cytidine triphosphate; Dihydroxyacetone phosphate; Ethanolamine; Glycerol; Glycerol 3-phosphate; Heptadecanoyl-CoA; Hydrogen Ion; L-Serine; LPA(17:0/0:0); NADP; NADPH; PA(17:0/16:1(9Z)); PE(17:0/16:1(9Z)); PG(16:0/16:0); PG(17:0/16:1(9Z)); PGP(16:0/16:0); PS(17:0/16:1(9Z)); Palmitoleyl-CoA; Phosphate; Pyrophosphate; Water; a holo-[acyl-carrier protein]

Summary
Phospholipids are membrane components in P. aeruginosa. All phospholipids contain sn-glycerol-3-phosphate esterified with fatty acids at the sn-1 and sn-2 positions. The reaction starts from a glycerone phosphate (dihydroxyacetone phosphate) produced in glycolysis. The glycerone phosphate is transformed into an sn-glycerol 3-phosphate (glycerol 3 phosphate) by NADPH-driven glycerol-3-phosphate dehydrogenase. sn-Glycerol 3-phosphate is transformed to a 1-acyl-sn-glycerol 3-phosphate (lysophosphatidic acid). This can be achieved by an sn-glycerol-3-phosphate acyltransferase that interacts either with a long-chain acyl-CoA or with an acyl-[acp]. The 1-acyl-sn-glycerol 3-phosphate is transformed into a 1,2-diacyl-sn-glycerol 3-phosphate (phosphatidic acid) through a 1-acylglycerol-3-phosphate O-acyltransferase. This compound is then converted into a CPD-diacylglycerol through a CTP phosphatidate cytididyltransferase. CPD-diacylglycerol can be transformed either into an L-1-phosphatidylserine or an L-1-phosphatidylglycerol-phosphate through a phosphatidylserine synthase or a phosphatidylglycerophosphate synthase, respectively. The L-1-phosphatidylserine transforms into L-1-phosphatidylethanolamine through a phosphatidylserine decarboxylase. On the other hand, L-1-phosphatidylglycerol-phosphate gets transformed into an L-1-phosphatidyl-glycerol through a phosphatidylglycerophosphatase. These 2 products combine to produce a cardiolipin and an ethanolamine. The L-1 phosphatidyl-glycerol can also interact with cardiolipin synthase resulting in a glycerol and a cardiolipin.

References
PMID 17038190, PMID 28767643, PMID 8654980, PMID 10984043, PMID 19047519

Pathway: Phospholipid Biosynthesis CL(17:0/16:1(9Z)/16:0/16:0) (SMP0122166, PW123474)